Galactose metabolism in Bacillus mycoides CER074
Subsystem of AGORA2 Bacillus mycoides CER074, a genome-scale metabolic model of Bacillus mycoides CER074, version 2.01. It holds 7 reactions and 19 genes.

1. 2-dehydro-3-deoxy-6-phosphogalactonate aldolase (DDPGALA), EC 4.1.2.21
   2-Dehydro-3-deoxy-D-galactonate 6-phosphate <=> Glyceraldehyde 3-phosphate + Pyruvate  (cytosol)
   Genes: IEY_RS00035 or WP_002130228.1 or WP_002125372.1

2. Galactose-1-Phosphate Uridylyltransferase (GALT), EC 2.7.7.10, 2.7.7.64
   D-galactopyranose 1-phosphate + H+ + UTP <=> Diphosphate + UDP-D-galactose(2-)  (cytosol)
   Genes: IEY_RS25950

3. UDPglucose 4-Epimerase (UDPG4E), EC 5.1.3.2
   UDPglucose <=> UDP-D-galactose(2-)  (cytosol)
   Genes: IEY_RS09215 or WP_002125175.1 or IEY_RS00635 or IEY_RS01560 or IEY_RS00610 or IEY_RS21495 or WP_002086991.1 or IEY_RS11060 or WP_002130169.1

4. UTP-Glucose-1-Phosphate Uridylyltransferase (GALU), EC 2.7.7.9
   D-Glucose 1-phosphate + H+ + UTP <=> Diphosphate + UDPglucose  (cytosol)
   Genes: WP_033707910.1 or WP_002015869.1 or IEY_RS03160 or IEY_RS01505

5. 3-Ketolactose galactohydrolase (KLGH)
   3-Ketolactose + H2O <=> 3-Keto-beta-D-galactose + beta D-glucose  (cytosol)
   Genes: IEY_RS25560

6. b-galactosidase (LACZ), EC 3.2.1.23
   H2O + Lactose => D-Galactose + D-glucose  (cytosol)
   Genes: IEY_RS25560 or IEY_RS25560

7. 1,4-Lactone hydroxyacylhydrolase (LHAH)
   1,4-Lactone + H2O <=> 4-Hydroxyacid + H+  (cytosol)
   Genes: WP_002009665.1